Path2Models BMID000000141458: Aminoacyl-tRNA biosynthesis
Organism: Campylobacter jejuni subsp. doylei (strain ATCC BAA-1458 / RM4099 / 269.97)
23 reactions and 27 genes.
The model assigns no subsystems; reactions are grouped by the KEGG pathway of their KEGG reaction, so a group may be only a fragment of its pathway. Arrows are two-way because the pipeline did not curate directions.

1. selenophosphate:L-seryl-tRNASec selenium transferase (MNXR55909_i), EC 2.9.1.1
   H(+) + phosphate + L-selenocysteinyl-tRNA(Sec) ⇌ selenophosphate + L-seryl-tRNA(Sec)  (intracellular)
   Genes: JJD26997_0273
   KEGG R08219

2. L-serine:tRNASec ligase (AMP-forming) (MNXR60695_i), EC 6.1.1.11
   H(+) + ATP + L-serine + tRNA(Sec) ⇌ diphosphate(3-) + AMP + L-seryl-tRNA(Sec)  (intracellular)
   Genes: JJD26997_1569
   KEGG R08218

3. L-glutamate:tRNA(Glu) ligase (AMP-forming) (MNXR48752_i), EC 6.1.1.17, 6.1.1.24
   ATP + L-glutamate + tRNA(Glu) ⇌ diphosphate(3-) + AMP + L-glutamyl-tRNA(Glu)  (intracellular)
   Genes: JJD26997_0434 or JJD26997_0994
   KEGG R05578

4. Glu-tRNA(Gln):L-glutamine amido-ligase(ADP-forming) (MNXR59559_i), EC 6.3.5.7
   H2O + ATP + L-glutamine zwitterion + L-glutamyl-tRNA(Glu) ⇌ 2 H(+) + ADP + L-glutamate + Gln-tRNA(Gln) + phosphate  (intracellular)
   Genes: JJD26997_0532 or JJD26997_0663 or JJD26997_1559
   KEGG R03905

5. Asp-tRNA(Asn):L-glutamine amido-ligase (ADP-forming) (MNXR36000_i), EC 6.3.5.6
   H2O + ATP + L-glutamine zwitterion + L-aspartyl-tRNA(Asn) ⇌ 2 H(+) + ADP + L-glutamate + Asn-tRNA(Asn) + phosphate  (intracellular)
   Genes: JJD26997_0532 or JJD26997_0663 or JJD26997_1559
   KEGG R04212

6. L-Isoleucine:tRNA(Ile) ligase (AMP-forming) (MNXR48610_i), EC 6.1.1.5
   H(+) + diphosphate(3-) + AMP + L-isoleucyl-tRNA(Ile) ⇌ L-isoleucine zwitterion + ATP + tRNA(Ile)  (intracellular)
   Genes: JJD26997_0662
   KEGG R03656

7. L-Histidine:tRNA(His) ligase (AMP-forming) (MNXR48609_i), EC 6.1.1.21
   H(+) + diphosphate(3-) + AMP + L-histidyl-tRNA(His) ⇌ L-histidine zwitterion + ATP + tRNA(His)  (intracellular)
   Genes: JJD26997_1247
   KEGG R03655

8. L-Phenylalanine:tRNA(Ala) ligase (AMP-forming) (MNXR48614_i), EC 6.1.1.20
   H(+) + diphosphate(3-) + AMP + L-phenylalanyl-tRNA(Phe) ⇌ ATP + tRNA(Phe) + L-phenylalanine  (intracellular)
   Genes: JJD26997_0916 or JJD26997_0917
   KEGG R03660

9. L-Arginine:tRNA(Arg) ligase (AMP-forming) (MNXR48603_i), EC 6.1.1.19
   2 H(+) + diphosphate(3-) + AMP + Arg-tRNA(Arg) ⇌ ATP + L-argininium(1+) + tRNA(Arg)  (intracellular)
   Genes: JJD26997_0554
   KEGG R03646

10. L-Cysteine:tRNA(Cys) ligase (AMP-forming) (MNXR55176_i), EC 6.1.1.16
   H(+) + ATP + L-cysteine zwitterion + tRNA(Cys) ⇌ diphosphate(3-) + AMP + L-cysteinyl-tRNA(Cys)  (intracellular)
   Genes: JJD26997_1208
   KEGG R03650

11. glycine:tRNA(Gly) ligase (AMP-forming) (MNXR48608_i), EC 6.1.1.14
   H(+) + diphosphate(3-) + AMP + glycyl-tRNA(Gly) ⇌ glycine + ATP + tRNA(Gly)  (intracellular)
   Genes: JJD26997_0491 or JJD26997_1302
   KEGG R03654

12. L-Aspartate:tRNA(Asp) ligase (AMP-forming) (MNXR55086_i), EC 6.1.1.12, 6.1.1.23
   ATP + L-aspartate(1-) + tRNA(Asp) ⇌ diphosphate(3-) + AMP + L-aspartyl-tRNA(Asn)  (intracellular)
   Genes: JJD26997_1359
   KEGG R05577

13. L-Serine:tRNA(Ser) ligase (AMP-forming) (MNXR48615_i), EC 6.1.1.11
   H(+) + diphosphate(3-) + AMP + L-seryl-tRNA(Ser) ⇌ ATP + L-serine + tRNA(Ser)  (intracellular)
   Genes: JJD26997_1569
   KEGG R03662

14. L-Methionine:tRNAMet ligase (AMP-forming) (MNXR48613_i), EC 6.1.1.10
   H(+) + diphosphate(3-) + AMP + Met-tRNA(Met) ⇌ ATP + L-methionine zwitterion + tRNA(Met)  (intracellular)
   Genes: JJD26997_0988
   KEGG R03659

15. L-Valine:tRNAVal ligase (AMP-forming) (MNXR50045_i), EC 6.1.1.9
   H(+) + diphosphate(3-) + AMP + L-valyl-tRNA(Val) ⇌ L-valine zwitterion + ATP + tRNA(Val)  (intracellular)
   Genes: JJD26997_1237
   KEGG R03665

16. L-Alanine:tRNA(Ala) ligase (AMP-forming) (MNXR39686_i), EC 6.1.1.7
   H(+) + diphosphate(3-) + AMP + Ala-tRNA(Ala) ⇌ ATP + L-alanine zwitterion + tRNA(Ala)  (intracellular)
   Genes: JJD26997_1429
   KEGG R03038

17. L-Lysine:tRNALys ligase (AMP-forming) (MNXR55679_i), EC 6.1.1.6
   H(+) + ATP + L-lysinium(1+) + MNXM95609 ⇌ diphosphate(3-) + AMP + L-lysyl-tRNA(Lys)  (intracellular)
   Genes: JJD26997_1556
   KEGG R03658

18. L-Leucine:tRNA(Leu) ligase (AMP-forming) (MNXR48611_i), EC 6.1.1.4
   H(+) + diphosphate(3-) + AMP + Leu-tRNA(Leu) ⇌ L-leucine zwitterion + ATP + tRNA(Leu)  (intracellular)
   Genes: JJD26997_0632
   KEGG R03657

19. L-Threonine:tRNA(Thr) ligase (AMP-forming) (MNXR48616_i), EC 6.1.1.3
   H(+) + diphosphate(3-) + AMP + L-threonyl-tRNA(Thr) ⇌ L-threonine zwitterion + ATP + tRNA(Thr)  (intracellular)
   Genes: JJD26997_0216
   KEGG R03663

20. L-Tryptophan -tRNA(Trp) ligase (AMP-forming) (MNXR48617_i), EC 6.1.1.2
   H(+) + diphosphate(3-) + AMP + L-tryptophyl-tRNA(Trp) ⇌ ATP + tRNA(Trp) + L-tryptophan zwitterion  (intracellular)
   Genes: JJD26997_1570
   KEGG R03664

21. L-Tyrosine:tRNA(Tyr) ligase (AMP-forming) (MNXR39679_i), EC 6.1.1.1
   H(+) + diphosphate(3-) + AMP + L-tyrosyl-tRNA(Tyr) ⇌ ATP + L-tyrosine zwitterion + tRNA(Tyr)  (intracellular)
   Genes: JJD26997_0454
   KEGG R02918

22. L-proline:tRNA(Pro) ligase (AMP-forming) (MNXR39691_i), EC 6.1.1.15
   H(+) + diphosphate(3-) + AMP + L-prolyl-tRNA(Pro) ⇌ L-proline + ATP + tRNA(Pro)  (intracellular)
   Genes: JJD26997_1387
   KEGG R03661

23. 10-Formyltetrahydrofolate:L-methionyl-tRNA N-formyltransferase (MNXR55425_i), EC 2.1.2.9
   (6S)-5,6,7,8-tetrahydrofolate + N-formylmethionyl-tRNA(fMet) ⇌ 10-formyltetrahydrofolate(2-) + Met-tRNA(Met)  (intracellular)
   Genes: JJD26997_0105 or JJD26997_0383
   KEGG R03940